One subsystem of output_orthofinder_from_IAI1 (PaulineGHG/aucomana), a genome-scale metabolic model of an organism or community that the file does not name: 5 reactions and 9 genes.

1. enolase
   2-phospho-D-glycerate <=> H2O + phosphoenolpyruvate  (cytosol)
   Genes: (c1971) or (c3344) or (c4920)

2. pyruvate kinase I
   H+ + phosphoenolpyruvate + ADP => pyruvate + ATP  (cytosol)
   Genes: (c2071) or (c2268)

3. phosphoglycero mutase III, cofactor-independent
   2-phospho-D-glycerate <=> 3-phospho-D-glycerate  (cytosol)
   Genes: (c4438) or (c0831)

4. ketodeoxygluconokinase
   2-dehydro-3-deoxy-D-gluconate + ATP => H+ + 2-dehydro-3-deoxy-D-gluconate 6-phosphate + ADP  (cytosol)
   Genes: c4337

5. multifunctional 2-keto-3-deoxygluconate 6-phosphate aldolase and 2-keto-4-hydroxyglutarate aldolase and oxaloacetate decarboxylase
   2-dehydro-3-deoxy-D-gluconate 6-phosphate => pyruvate + D-glyceraldehyde 3-phosphate  (cytosol)
   Genes: c2263

Genes: c1971, c3344, c4920, c4438, c0831, c4337, c2263, c2071, c2268

Subsystem: Entner-Doudoroff pathway III (semi-phosphorylative)